Methionine Metabolism in an organism or community that the file does not name
Subsystem of C_perfringens_S107 (behzadk/ParaGEM), a genome-scale metabolic model of an organism or community that the file does not name. It holds 11 reactions and 12 genes.
The model file names no subsystems; reactions are grouped by the subsystem or pathway that their identifiers have in BiGG, VMH, KEGG or MetaCyc, so a group may be only a fragment of its pathway.

1. L-methionine-R-sulfoxide reductase, EC 1.8.4.14
   L-methionine-R-sulfoxide + Reduced thioredoxin → H2O + L-Methionine + Oxidized thioredoxin  (cytosol)
   Genes: ABG83302_1

2. Methionine adenosyltransferase, EC 2.5.1.6
   ATP + H2O + L-Methionine → S-Adenosyl-L-methionine + Phosphate + Diphosphate  (cytosol)
   Genes: ABG83227_1

3. Cytosine 5 methyltransferase, EC 2.1.1.37
   S-Adenosyl-L-methionine + Cytosine ⇌ S-Adenosyl-L-homocysteine + H+ + 5-Methylcytosine  (cytosol)
   Genes: ABG83927_1

4. S-adenosylhomocysteine nucleosidase, EC 3.2.2.9
   S-Adenosyl-L-homocysteine + H2O → Adenine + S-Ribosyl-L-homocysteine  (cytosol)
   Genes: ABG82399_1 or ABG83615_1

5. S-ribosylhomocysteine cleavage enzyme, EC 4.4.1.21
   S-Ribosyl-L-homocysteine → 4,5-dihydroxy-2,3-pentanedione + L-Homocysteine  (cytosol)
   Genes: ABG83205_1

6. 4,5-dihydroxy-2,3-pentanedione cyclization (spontaneous)
   4,5-dihydroxy-2,3-pentanedione → H2O + 4-hydroxy-5-methyl-3(2H)-furanone  (cytosol)
   Genes: none (spontaneous)

7. Cystathionine beta synthase, EC 4.2.1.22
   L-Homocysteine + L-Serine → L-Cystathionine + H2O  (cytosol)
   Genes: ABG83632_1

8. Cystathionine g lyase, EC 4.4.1.1
   L-Cystathionine + H2O → 2-Oxobutanoate + L-Cysteine + Ammonium  (cytosol)
   Genes: ABG82803_1

9. Methionine synthase, EC 2.1.1.13
   5-Methyltetrahydrofolate + L-Homocysteine → H+ + L-Methionine + 5,6,7,8-Tetrahydrofolate  (cytosol)
   Genes: ABG84588_1

10. Methionine oxidation (spontaneous)
   Hydrogen peroxide + L-Methionine → H2O + L-Methionine Sulfoxide  (cytosol)
   Genes: none (spontaneous)

11. L-methionine-S-oxide reductase, EC 1.8.4.14
   L-Methionine Sulfoxide + Reduced thioredoxin → H2O + L-Methionine + Oxidized thioredoxin  (cytosol)
   Genes: ABG83263_1 or ABG83302_1 or (ABG82596_1 and ABG83263_1) or (ABG83263_1 and ABG84052_1)

Genes: ABG82399_1, ABG83615_1, ABG82803_1, ABG83632_1, ABG83927_1, ABG83227_1, ABG84588_1, ABG83263_1, ABG83302_1, ABG82596_1, ABG84052_1, ABG83205_1